Cardiolipin Biosynthesis CL(i-13:0/i-16:0/a-13:0/a-13:0) (SMP0058206, PW059131)

Organism: Homo sapiens
Category: Metabolite Pathway / Disease

Description:
Cardiolipin (CL) is an important component of the inner mitochondrial membrane where it constitutes about 20% of the total lipid composition. It is essential for the optimal function of numerous enzymes that are involved in mitochondrial energy metabolism. (Wikipedia) Cardiolipin biosynthesis occurs mainly in the mitochondria, but there also exists an alternative synthesis route for CDP-diacylglycerol that takes place in the endoplasmic reticulum. This second route may supplement this pathway. All membrane-localized enzymes are coloured dark green in the image. First, dihydroxyacetone phosphate (or glycerone phosphate) from glycolysis is used by the cytosolic enzyme glycerol-3-phosphate dehydrogenase [NAD(+)] to synthesize sn-glycerol 3-phosphate. Second, the mitochondrial outer membrane enzyme glycerol-3-phosphate acyltransferase esterifies an acyl-group to the sn-1 position of sn-glycerol 3-phosphate to form 1-acyl-sn-glycerol 3-phosphate (lysophosphatidic acid or LPA). Third, the enzyme 1-acyl-sn-glycerol-3-phosphate acyltransferase converts LPA into phosphatidic acid (PA or 1,2-diacyl-sn-glycerol 3-phosphate) by esterifying an acyl-group to the sn-2 position of the glycerol backbone. PA is then transferred to the inner mitochondrial membrane to continue cardiolipin synthesis. Fourth, magnesium-dependent phosphatidate cytidylyltransferase catalyzes the conversion of PA into CDP-diacylglycerol. Fifth, CDP-diacylglycerol--glycerol-3-phosphate 3-phosphatidyltransferase synthesizes phosphatidylglycerophosphate (PGP). Sixth, phosphatidylglycerophosphatase and protein-tyrosine phosphatase dephosphorylates PGP to form phosphatidylglycerol (PG). Last, cardiolipin synthase catalyzes the synthesis of cardiolipin by transferring a phosphatidyl group from a second CDP-diacylglycerol to PG. It requires a divalent metal cation cofactor. Newly synthesized cardiolipins undergo remodeling, a process carried out by the enzyme tafazzin. A mutated tafazzin gene disrupts this post-synthetic remodeling and causes Barth syndrome (BTHS), an X-linked human disease (PMID: 16973164). BTHS patients seem to lack acyl specificity and consequently, many potential cardiolipin species can exist (PMID: 16226238).

Proteins:
Phosphatidate cytidylyltransferase 2 (CDS2, O95674); Cardiolipin synthase (CRLS1, Q9UJA2); CDP-diacylglycerol--glycerol-3-phosphate 3-phosphatidyltransferase, mitochondrial (PGS1, Q32NB8); Glycerol-3-phosphate acyltransferase 1, mitochondrial (GPAM, Q9HCL2); Glycerol-3-phosphate dehydrogenase [NAD(+)], cytoplasmic (GPD1, P21695); Phosphatidylglycerophosphatase and protein-tyrosine phosphatase 1 (PTPMT1, Q8WUK0); 1-acyl-sn-glycerol-3-phosphate acyltransferase epsilon (AGPAT5, Q9NUQ2)

Metabolites:
CDP-DG(a-13:0/a-13:0); CDP-DG(i-13:0/i-16:0); CL(i-13:0/i-16:0/a-13:0/a-13:0); Coenzyme A; Cytidine monophosphate; Cytidine triphosphate; Dihydroxyacetone phosphate; Glycerol 3-phosphate; Hydrogen Ion; Isohexadecanoyl-CoA; Isotridecanoyl-CoA; LPA(i-13:0/0:0); NAD; NADH; PA(i-13:0/i-16:0); PG(i-13:0/i-16:0); PGP(i-13:0/i-16:0); Phosphate; Pyrophosphate; Water

Steps:
1. NADH + Dihydroxyacetone phosphate + Hydrogen Ion => NAD + Glycerol 3-phosphate; catalysed by Glycerol-3-phosphate dehydrogenase [NAD(+)], cytoplasmic (GPD1)
2. Isotridecanoyl-CoA + Glycerol 3-phosphate => Coenzyme A + LPA(i-13:0/0:0); catalysed by Glycerol-3-phosphate acyltransferase 1, mitochondrial (GPAM)
3. LPA(i-13:0/0:0) + Isohexadecanoyl-CoA => Coenzyme A + PA(i-13:0/i-16:0); catalysed by 1-acyl-sn-glycerol-3-phosphate acyltransferase epsilon (AGPAT5)
4. PA(i-13:0/i-16:0) + Cytidine triphosphate => CDP-DG(i-13:0/i-16:0) + Pyrophosphate; catalysed by Phosphatidate cytidylyltransferase 2 (CDS2); EC 2.7.7.41
5. CDP-DG(i-13:0/i-16:0) + Glycerol 3-phosphate => Cytidine monophosphate + PGP(i-13:0/i-16:0); catalysed by CDP-diacylglycerol--glycerol-3-phosphate 3-phosphatidyltransferase, mitochondrial (PGS1); EC 2.7.8.5
6. Water + PGP(i-13:0/i-16:0) => PG(i-13:0/i-16:0) + Phosphate; catalysed by Phosphatidylglycerophosphatase and protein-tyrosine phosphatase 1 (PTPMT1)
7. PG(i-13:0/i-16:0) + CDP-DG(a-13:0/a-13:0) => Cytidine monophosphate + CL(i-13:0/i-16:0/a-13:0/a-13:0); catalysed by Cardiolipin synthase (CRLS1)

Linked pathways:
Glycolysis via Dihydroxyacetone phosphate

References:
PMID 16678169, PMID 21173190, PMID 22409430, PMID 18238778, PMID 16460752, PMID 24549054, PMID 7772607, PMID 14702039, PMID 17974005